One subsystem of ModelinRefCondition_fadh2_c (bgoli/cbmpy-dev), a genome-scale metabolic model of an organism or community that the file does not name: 10 reactions.
The model file names no subsystems; reactions are grouped by the subsystem or pathway that their identifiers have in BiGG, VMH, KEGG or MetaCyc, so a group may be only a fragment of its pathway.

1. Imidazole acetaldeyde dehydrogenase, EC 1.2.1.3
   NAD+ + H2O + Imidazole-4-acetaldehyde -> 2 H+ + NADH + Imidazole-4-acetate  (cytosol)

2. phosphoribosylpyrophosphate synthetase, EC 2.7.6.1
   ATP + alpha-D-Ribose 5-phosphate <-> H+ + AMP + 5-Phospho-alpha-D-ribose 1-diphosphate  (cytosol)

3. ATP phosphoribosyltransferase, EC 2.4.2.17
   ATP + 5-Phospho-alpha-D-ribose 1-diphosphate -> Diphosphate + 1-(5-Phosphoribosyl)-ATP  (cytosol)

4. phosphoribosyl-ATP pyrophosphatase, EC 3.6.1.31
   H2O + 1-(5-Phosphoribosyl)-ATP -> H+ + Diphosphate + 1-(5-Phosphoribosyl)-AMP  (cytosol)

5. phosphoribosyl-AMP cyclohydrolase, EC 3.5.4.19
   H2O + 1-(5-Phosphoribosyl)-AMP -> 1-(5-Phosphoribosyl)-5-[(5-phosphoribosylamino)methylideneamino]imidazole-4-carboxamide  (cytosol)

6. Imidazole-glycerol-3-phosphate synthase, EC 2.4.2.-, 4.1.3.-, 4.3.2.
   L-Glutamine + 5-[(5-phospho-1-deoxyribulos-1-ylamino)methylideneamino]-1-(5-phosphoribosyl)imidazole-4-carboxamide -> H+ + L-Glutamate + 5-Amino-1-(5-Phospho-D-ribosyl)imidazole-4-carboxamide + D-erythro-1-(Imidazol-4-yl)glycerol 3-phosphate  (cytosol)

7. imidazoleglycerol-phosphate dehydratase, EC 4.2.1.19
   D-erythro-1-(Imidazol-4-yl)glycerol 3-phosphate -> H2O + 3-(Imidazol-4-yl)-2-oxopropyl phosphate  (cytosol)

8. histidinol-phosphate transaminase, EC 2.6.1.9
   L-Glutamate + 3-(Imidazol-4-yl)-2-oxopropyl phosphate -> 2-Oxoglutarate + L-Histidinol phosphate  (cytosol)

9. histidinol-phosphatase, EC 3.1.3.15
   H2O + L-Histidinol phosphate -> Phosphate + L-Histidinol  (cytosol)

10. histidinol dehydrogenase, EC 1.1.1.23
   2 NAD+ + H2O + L-Histidinol -> 3 H+ + 2 NADH + L-Histidine  (cytosol)

Subsystem: Histidine metabolism